Anthocyanin biosynthesis in Apilactobacillus ozensis DSM 23829 = JCM 17196
Subsystem of Lactobacillus ozensis DSM 23829 = JCM 17196 (Tjmoutinho/Lactobacillus), a genome-scale metabolic model of Apilactobacillus ozensis DSM 23829 = JCM 17196. It holds 6 reactions and 2 genes.
The model file names no subsystems; reactions are grouped by the subsystem or pathway that their identifiers have in BiGG, VMH, KEGG or MetaCyc, so a group may be only a fragment of its pathway.

1. hydroxycinnamoyl-CoA:anthocyanidin 3,5-diglucoside 5-O-glucoside-6'''-O-hydroxycinnamoyltransferase, EC 2.3.1.153
   4-Coumaroyl-CoA + Pelargonin <-> CoA + Pelargonidin 3-O-beta-D-glucoside 5-O-(6-coumaroyl-beta-D-glucoside)  (cytosol)
   Genes: 1423781_._3_._peg_._1999 or 1423781_._3_._peg_._2000

2. hydroxycinnamoyl-CoA:anthocyanidin 3,5-diglucoside 5-O-glucoside-6'''-O-hydroxycinnamoyltransferase, EC 2.3.1.153
   Caffeoyl-CoA + Cyanin <-> CoA + Cyanidin 3-glucoside 5-caffeoylglucoside  (cytosol)
   Genes: 1423781_._3_._peg_._1999 or 1423781_._3_._peg_._2000

3. hydroxycinnamoyl-CoA:anthocyanidin 3,5-diglucoside 5-O-glucoside-6'''-O-hydroxycinnamoyltransferase, EC 2.3.1.153
   Caffeoyl-CoA + Delphin <-> CoA + Delphinidin 3-glucoside 5-caffoyl-glucoside  (cytosol)
   Genes: 1423781_._3_._peg_._1999 or 1423781_._3_._peg_._2000

4. hydroxycinnamoyl-CoA:anthocyanidin 3,5-diglucoside 5-O-glucoside-6'''-O-hydroxycinnamoyltransferase, EC 2.3.1.153
   4-Coumaroyl-CoA + Delphin <-> CoA + Delphinidin 3-O-beta-D-glucoside 5-O-(6-coumaroyl-beta-D-glucoside)  (cytosol)
   Genes: 1423781_._3_._peg_._1999 or 1423781_._3_._peg_._2000

5. hydroxycinnamoyl-CoA:anthocyanidin 3,5-diglucoside 5-O-glucoside-6'''-O-hydroxycinnamoyltransferase, EC 2.3.1.153
   Caffeoyl-CoA + Pelargonin <-> CoA + Pelargonidin 3-glucoside 5-caffeoylglucoside  (cytosol)
   Genes: 1423781_._3_._peg_._1999 or 1423781_._3_._peg_._2000

6. hydroxycinnamoyl-CoA:anthocyanidin 3,5-diglucoside 5-O-glucoside-6'''-O-hydroxycinnamoyltransferase, EC 2.3.1.153
   4-Coumaroyl-CoA + Cyanin <-> CoA + Cyanidin 3-O-beta-D-glucoside 5-O-(6-coumaroyl-beta-D-glucoside)  (cytosol)
   Genes: 1423781_._3_._peg_._1999 or 1423781_._3_._peg_._2000

Genes: 1423781_._3_._peg_._1999, 1423781_._3_._peg_._2000